Glycerophospholipid metabolism in Escherichia coli O157:H7 (strain EC4115 / EHEC)
Subsystem of Path2Models BMID000000141742, a genome-scale metabolic model of Escherichia coli O157:H7 (strain EC4115 / EHEC). It holds 32 reactions and 56 genes.
The model assigns no subsystems; reactions are grouped by the KEGG pathway of their KEGG reaction, so a group may be only a fragment of its pathway. Arrows are two-way because the pipeline did not curate directions.

reaction | equation | compartment | EC | gene rule | PMID
MNXR58187_i: CDP-diacylglycerol:L-serine 3-phosphatidyltransferase | H(+) + CMP + 3-sn-phosphatidyl-L-serine ⇌ a CDP-diacylglycerol + L-serine | intracellular | 2.7.8.8 | ECH74115_3822 or MetaCyc_GHOB_3812_MONOMER | -
MNXR5890_i: CTP:phosphatidate cytidyltransferase | H(+) + diphosphate(3-) + a CDP-diacylglycerol ⇌ H(+) + a 1,2-diacylglycerol-3-phosphate + CTP(3-) | intracellular | 2.7.7.41 | ECH74115_0185 or ECH74115_2012 or MetaCyc_GHOB_182_MONOMER or MetaCyc_GHOB_2007_MONOMER | -
MNXR7806_i: acyl-CoA:1-acyl-sn-glycerol-3-phosphate 2-O-acyltransferase | a 1,2-diacylglycerol-3-phosphate + CoA ⇌ 1-acyl-sn-glycerol 3-phosphate + acyl-CoA | intracellular | 2.3.1.51 | ECH74115_4329 or MetaCyc_GHOB_4316_MONOMER | -
MNXR6027_i: acyl-CoA:sn-glycerol-3-phosphate 1-O-acyltransferase | CoA + 1-acyl-sn-glycerol 3-phosphate ⇌ acyl-CoA + sn-glycerol 3-phosphate(2-) | intracellular | 2.3.1.15 | ECH74115_1469 or ECH74115_4371 or ECH74115_5522 or MetaCyc_GHOB_1465_MONOMER or MetaCyc_GHOB_4357_MONOMER or MetaCyc_GHOB_5496_MONOMER | -
MNXR2803_i: sn-Glycero-3-phosphoethanolamine glycerophosphohydrolase | H2O + sn-glycero-3-phosphoethanolamine zwitterion ⇌ H(+) + ethanolamine + sn-glycerol 3-phosphate(2-) | intracellular | 3.1.4.2, 3.1.4.46 | ECH74115_3376 or ECH74115_4762 | -
MNXR1921_i: ethanolamine ammonia-lyase (acetaldehyde-forming) | NH4(+) + acetaldehyde ⇌ ethanolamine | intracellular | 4.3.1.7 | ECH74115_3670 or ECH74115_3671 or ECH74115_3672 or MetaCyc_GHOB_3662_MONOMER or MetaCyc_GHOB_3663_MONOMER | -
MNXR57369_i: L-1-phosphatidylethanolamine:L-serine phosphatidyltransferase | ethanolamine + 3-sn-phosphatidyl-L-serine ⇌ sn-glycero-3-phosphoethanolamine zwitterion + L-serine | intracellular | 2.7.8.29 | ECH74115_5676 | -
MNXR56216_i: Phosphatidylethanolamine 2-acylhydrolase | H2O + sn-glycero-3-phosphoethanolamine zwitterion ⇌ H(+) + fatty acid anion + 1-acyl-sn-glycero-3-phosphoethanolamine | intracellular | 3.1.1.4 | ECH74115_5262 | -
MNXR56256_i: Phosphatidylcholine 1-acylhydrolase | H(+) + 2-acylglycerophosphocholine + fatty acid anion ⇌ H(+) + a 1,2-diacyl-sn-glycero-3-phosphocholine + H2O | intracellular | 3.1.1.32 | ECH74115_5262 or MetaCyc_GHOB_5242_MONOMER | -
MNXR59236_i: Phosphatidylcholine 2-acylhydrolase | H(+) + fatty acid anion + 1-acylglycerophosphocholine ⇌ H(+) + a 1,2-diacyl-sn-glycero-3-phosphocholine + H2O | intracellular | 3.1.1.4 | ECH74115_5262 or MetaCyc_GHOB_1394_MONOMER or MetaCyc_GHOB_2843_MONOMER or MetaCyc_GHOB_5864_MONOMER | -
MNXR26277_i: Phosphatidylcholine cholinephosphohydrolase | H(+) + choline phosphate + 1,2-diacyl-sn-glycerol ⇌ a 1,2-diacyl-sn-glycero-3-phosphocholine + H2O | intracellular | 3.1.4.3 | - | -
MNXR25497_i: Phosphatidylcholine phosphatidohydrolase | H(+) + a 1,2-diacylglycerol-3-phosphate + choline ⇌ a 1,2-diacyl-sn-glycero-3-phosphocholine + H2O | intracellular | 3.1.4.4 | - | -
MNXR59587_i: Phosphatidylserine 1-acylhydrolase | H2O + 3-sn-phosphatidyl-L-serine ⇌ 2-acyl-sn-glycero-3-phosphoserine + fatty acid anion | intracellular | 3.1.1.32 | ECH74115_5262 | -
MNXR56235_i: Phosphatidylethanolamine 1-acylhydrolase | H2O + sn-glycero-3-phosphoethanolamine zwitterion ⇌ H(+) + fatty acid anion + 2-acyl-sn-glycero-3-phosphoethanolamine | intracellular | 3.1.1.32 | ECH74115_5262 or MetaCyc_GHOB_5242_MONOMER | -
MNXR56242_i: 1-Acyl-sn-glycero-3-phosphoethanolamine aldehydohydrolase | H2O + 1-acyl-sn-glycero-3-phosphoethanolamine ⇌ H(+) + sn-glycero-3-phosphoethanolamine zwitterion + fatty acid anion | intracellular | 3.1.1.5 | ECH74115_5266 | -
MNXR5602_i: L-2-Lysophosphatidylethanolamine aldehydohydrolase | H2O + 2-acyl-sn-glycero-3-phosphoethanolamine ⇌ sn-glycero-3-phosphoethanolamine zwitterion + fatty acid anion | intracellular | 3.1.1.5 | ECH74115_5266 | -
MNXR56382_i: R02744 | H2O + 2-acylglycerophosphocholine ⇌ H(+) + L-alpha-glycerophosphocholine + fatty acid anion | intracellular | 3.1.1.5 | ECH74115_5266 or MetaCyc_GHOB_593_MONOMER or MetaCyc_GHOB_5246_MONOMER | -
MNXR54747_i: 1-Acyl-sn-glycero-3-phosphocholine acylhydrolase | H2O + 1-acylglycerophosphocholine ⇌ L-alpha-glycerophosphocholine + fatty acid anion | intracellular | 3.1.1.4, 3.1.1.5 | ECH74115_5266 | -
MNXR2802_i: sn-Glycero-3-phosphocholine glycerophosphohydrolase | H2O + L-alpha-glycerophosphocholine ⇌ H(+) + sn-glycerol 3-phosphate(2-) + choline | intracellular | 3.1.4.2, 3.1.4.46 | ECH74115_3376 or ECH74115_4762 | -
MNXR2438_i: sn-Glycerol-3-phosphate:NAD+ 2-oxidoreductase | H(+) + NADH(2-) + glycerone phosphate ⇌ sn-glycerol 3-phosphate(2-) + NAD(+) | intracellular | 1.1.1.261, 1.1.1.8, 1.1.1.94 | ECH74115_4981 | -
MNXR2439_i: sn-Glycerol-3-phosphate:NADP+ 2-oxidoreductase | H(+) + NADPH + glycerone phosphate ⇌ NADP(+) + sn-glycerol 3-phosphate(2-) | intracellular | 1.1.1.261, 1.1.1.94 | ECH74115_4981 or MetaCyc_GHOB_4962_MONOMER | -
MNXR55514_i: sn-Glycerol-3-phosphate:(acceptor) 2-oxidoreductase | H(+) + sn-glycerol 3-phosphate(2-) + FAD ⇌ H(+) + FADH2 + glycerone phosphate | intracellular | 1.1.5.3, 1.1.99.5 | ECH74115_3378 or ECH74115_3379 or ECH74115_3380 or ECH74115_4734 | -
MNXR56093_i: Phosphatidylglycerophosphate phosphohydrolase | H2O + 3-(3-sn-phosphatidyl)-sn-glycerol 1-phosphate ⇌ sn-glycerol 3-phosphate(2-) + phosphate | intracellular | 3.1.3.27 | ECH74115_0500 or ECH74115_1912 or MetaCyc_GHOB_496_MONOMER or MetaCyc_GHOB_1907_MONOMER | -
MNXR1099_i: CDP-diacylglycerol:sn-glycerol-3-phosphate 3-phosphatidyltransferase | H(+) + CMP + 3-(3-sn-phosphatidyl)-sn-glycerol 1-phosphate ⇌ a CDP-diacylglycerol + sn-glycerol 3-phosphate(2-) | intracellular | 2.7.8.5 | ECH74115_2684 or MetaCyc_GHOB_2678_MONOMER | -
MNXR6664_i: CDP-diacylglycerol phosphatidylhydrolase | H2O + a CDP-diacylglycerol ⇌ 2 H(+) + a 1,2-diacylglycerol-3-phosphate + CMP | intracellular | 3.6.1.26 | ECH74115_5373 or MetaCyc_GHOB_5352_MONOMER or MetaCyc_GHOB_5426_MONOMER | -
MNXR1417_i: ATP:1,2-diacylglycerol 3-phosphotransferase | H(+) + a 1,2-diacylglycerol-3-phosphate + ADP ⇌ ATP + 1,2-diacyl-sn-glycerol | intracellular | 2.7.1.107 | ECH74115_1317 or ECH74115_5523 or MetaCyc_GHOB_1313_MONOMER or MetaCyc_GHOB_5497_MONOMER | -
MNXR4097_i: 1,2-diacyl-sn-glycerol 3-phosphate phosphohydrolase | 1,2-diacyl-sn-glycerol + phosphate ⇌ a 1,2-diacylglycerol-3-phosphate + H2O | intracellular | 3.1.3.4, 3.1.3.81 | ECH74115_1317 or ECH74115_5523 | -
MNXR61271_i: CTP:1,2-diacyl-sn-glycerol 3-phosphotransferase | H(+) + a 1,2-diacylglycerol-3-phosphate + CDP ⇌ 1,2-diacyl-sn-glycerol + CTP(3-) | intracellular | 2.7.1.174 | ECH74115_1317 or ECH74115_5523 | -
MNXR59314_i: CDP-diacylglycerol:phosphatidylglycerol 3-phosphatidyltransferase | H(+) + CMP + a cardiolipin ⇌ a CDP-diacylglycerol + sn-glycerol 3-phosphate(2-) | intracellular | 2.7.8.-, 2.7.8.5 | ECH74115_0937 or ECH74115_1735 or MetaCyc_GHOB_1731_MONOMER | -
MNXR56282_i: R07390 | alditol + a cardiolipin ⇌ 2 sn-glycerol 3-phosphate(2-) | intracellular | 2.7.8.- | ECH74115_0937 or ECH74115_1735 or MetaCyc_GHOB_933_MONOMER or MetaCyc_GHOB_1731_MONOMER | -
MNXR56304_i: Phsophatidyl-L-serine carboxy-lyase | H(+) + 3-sn-phosphatidyl-L-serine ⇌ CO(2) + sn-glycero-3-phosphoethanolamine zwitterion | intracellular | 4.1.1.65 | ECH74115_5676 or MetaCyc_GHOB_5650_MONOMER | -
MNXR59726_i: 2-Acyl-sn-glycero-3-phosphoethanolamine O-acyltransferase | 2-acyl-sn-glycero-3-phosphoethanolamine + acyl-[acyl-carrier protein] ⇌ sn-glycero-3-phosphoethanolamine zwitterion + holo-[acyl-carrier protein] | intracellular | 2.3.1.40 | ECH74115_4103 or MetaCyc_GHOB_4090_MONOMER | -

Genes: ECH74115_3822, MetaCyc_GHOB_3812_MONOMER, ECH74115_4329, MetaCyc_GHOB_4316_MONOMER, ECH74115_1469, ECH74115_4371, ECH74115_5522, MetaCyc_GHOB_1465_MONOMER, MetaCyc_GHOB_4357_MONOMER, MetaCyc_GHOB_5496_MONOMER, ECH74115_1317, ECH74115_5523, MetaCyc_GHOB_1313_MONOMER, MetaCyc_GHOB_5497_MONOMER, ECH74115_5262, MetaCyc_GHOB_5242_MONOMER, MetaCyc_GHOB_1394_MONOMER, MetaCyc_GHOB_2843_MONOMER, MetaCyc_GHOB_5864_MONOMER, ECH74115_3376, ECH74115_4762, ECH74115_4981, MetaCyc_GHOB_4962_MONOMER, ECH74115_3378, ECH74115_3379, ECH74115_3380, ECH74115_4734, ECH74115_3670, ECH74115_3671, ECH74115_3672, MetaCyc_GHOB_3662_MONOMER, MetaCyc_GHOB_3663_MONOMER, ECH74115_0500, ECH74115_1912, MetaCyc_GHOB_496_MONOMER, MetaCyc_GHOB_1907_MONOMER, ECH74115_5266, ECH74115_0185, ECH74115_2012, MetaCyc_GHOB_182_MONOMER, MetaCyc_GHOB_2007_MONOMER, MetaCyc_GHOB_593_MONOMER, MetaCyc_GHOB_5246_MONOMER, ECH74115_5676, MetaCyc_GHOB_5650_MONOMER, ECH74115_4103, MetaCyc_GHOB_4090_MONOMER, ECH74115_5373, MetaCyc_GHOB_5352_MONOMER, MetaCyc_GHOB_5426_MONOMER, ECH74115_2684, MetaCyc_GHOB_2678_MONOMER, ECH74115_0937, ECH74115_1735, MetaCyc_GHOB_1731_MONOMER, MetaCyc_GHOB_933_MONOMER